Propanoate metabolism in Streptococcus pneumoniae GA58581
Subsystem of AGORA2 Streptococcus pneumoniae GA58581, a genome-scale metabolic model of Streptococcus pneumoniae GA58581, version 2.01. It holds 3 reactions and 4 genes.

reaction | equation | compartment | EC | gene rule | PMID
2-Oxobutanoate formate lyase | 2-Oxobutanoate + Coenzyme A => Formate + Propanoyl-CoA | cytosol | 2.3.1.54 | CN59_RS12170 or CN59_RS04380 | -
Phosphate acetyltransferase | hydrogenphosphate + Propanoyl-CoA => Coenzyme A + Propanoyl phosphate | cytosol | 2.3.1.8 | CN59_RS05610 | -
Propionate kinase | ADP + Propanoyl phosphate <=> ATP + Propionate | cytosol | 2.7.2.1 | CN59_RS11005 | -

Genes: CN59_RS12170, CN59_RS04380, CN59_RS11005, CN59_RS05610